ethylmalonyl-CoA pathway in an organism or community that the file does not name
Subsystem of GCA_013393365.1 (dienerlab/2026_strain_course), a genome-scale metabolic model of an organism or community that the file does not name. It holds 9 reactions and 1 gene.

1. (3R)-3-Hydroxyacyl-CoA:NADP+ oxidoreductase, EC 1.1.1.36
   NADP + (R)-3-Hydroxyacyl-CoA <-> H+ + NADPH + 3-Oxoacyl-CoA  (cytosol)
   Genes: AP022321_1_221
   KEGG R01779; MetaNetX MNXR107165

2. 3_Hydroxybutyryl_CoA_reductase, EC 1.1.1.36
   NAD + M_3_Hydroxybutyryl_CoA <-> 2 H+ + NADH + Acetoacetyl-CoA  (cytosol)
   Genes: AP022321_1_221

3. (R)-3-Hydroxybutanoyl-CoA:NADP+ oxidoreductase, EC 1.1.1.36
   H+ + NADPH + Acetoacetyl-CoA -> NADP + (R)-3-Hydroxybutanoyl-CoA  (cytosol)
   Genes: AP022321_1_221
   KEGG R01977; MetaNetX MNXR107256

4. (S)-3-Hydroxybutanoyl-CoA:NADP+ oxidoreductase, EC 1.1.1.36
   2 H+ + NADPH + Acetoacetyl-CoA -> NADP + 3-Hydroxybutanoyl-CoA  (cytosol)
   Genes: AP022321_1_221
   KEGG R05576; MetaNetX MNXR109694

5. (3R)-3-Hydroxyacyl-CoA:NADP+ oxidoreductase, EC 1.1.1.36
   H+ + NADPH + 3-Oxodecanoyl-CoA <-> NADP + (R)-Hydroxydecanoyl-CoA  (cytosol)
   Genes: AP022321_1_221

6. (R)-Hydroxyacyl-CoA:NADP oxidoreductase, EC 1.1.1.36
   H+ + NADPH + 3-Oxododecanoyl-CoA <-> NADP + (R)-3-Hydroxydodecanoyl-CoA  (cytosol)
   Genes: AP022321_1_221

7. (3R)-3-Hydroxyacyl-CoA:NADP+ oxidoreductase, EC 1.1.1.36
   H+ + NADPH + 3-Oxotetradecanoyl-CoA <-> NADP + (R)-3-hydroxytetradecanoyl-coa  (cytosol)
   Genes: AP022321_1_221

8. (3R)-3-Hydroxyacyl-CoA:NADP+ oxidoreductase, EC 1.1.1.36
   H+ + NADPH + 3-Oxohexanoyl-CoA <-> NADP + (R)-Hydroxyhexanoyl-CoA  (cytosol)
   Genes: AP022321_1_221

9. (3R)-3-Hydroxyacyl-CoA:NADP+ oxidoreductase, EC 1.1.1.36
   H+ + NADPH + 3-Oxooctanoyl-CoA <-> NADP + (R)-Hydroxyoctanoyl-CoA  (cytosol)
   Genes: AP022321_1_221